Enterobacter-Hormaechei (paromita98/RECONSTRUCTION-OF-GENOME-SCALE-METABOLIC-MODEL): starch degradation I
Organism: Enterobacter hormaechei
13 reactions and 5 genes.

reaction | equation | compartment | EC | gene rule | PMID
rxn00575_c0: sucrose glucohydrolase | H2O + Sucrose -> D-Glucose + D-Fructose | cytosol | 3.2.1.20 | NZ_CP035385_1_2401701_2400298 or NZ_CP035385_1_987875_989683 | -
rxn05746_c0: Maltodextrin glucosidase (maltotriose) | H2O + Amylotriose -> D-Glucose + Maltose | cytosol | 3.2.1.20 | NZ_CP035385_1_987875_989683 | -
rxn00022_c0: maltose glucohydrolase | H2O + Maltose -> 2 D-Glucose | cytosol | 3.2.1.20 | NZ_CP035385_1_987875_989683 | -
rxn09989_c0: Maltodextrin glucosidase (dextrin) | 5 H2O + Dextrin -> 6 D-Glucose | cytosol | 3.2.1.20 | NZ_CP035385_1_987875_989683 | -
rxn15010_c0: maltose glucohydrolase | H2O + alpha-Maltose -> 2 ALPHA-D-GLUCOSE | cytosol | 3.2.1.20 | NZ_CP035385_1_987875_989683 | -
rxn15011_c0: maltose glucohydrolase | H2O + beta-Maltose -> 2 ALPHA-D-GLUCOSE | cytosol | 3.2.1.20 | NZ_CP035385_1_987875_989683 | -
rxn15067_c0: sucrose glucohydrolase | H2O + Sucrose -> beta-D-Glucose + D-Fructose | cytosol | 3.2.1.20 | NZ_CP035385_1_987875_989683 | -
rxn15068_c0: sucrose glucohydrolase | H2O + Sucrose -> D-Fructose + ALPHA-D-GLUCOSE | cytosol | 3.2.1.20 | NZ_CP035385_1_987875_989683 | -
rxn90024_c0: maltodextrin glucosidase | 3 H2O + Maltodextrin -> 4 D-Glucose | cytosol | 3.2.1.20 | NZ_CP035385_1_987875_989683 | -
rxn90034_c0: alpha or beta glcosidase (acting on maltotridecaose) | Maltotridecaose-e0 + 6 H2O -> D-Glucose + 6 Maltose | extracellular space | 3.2.1.1 | NZ_CP035385_1_2926613_2928076 or NZ_CP035385_1_3807410_3809005 or NZ_CP035385_1_504713_503178 | -
rxn90035_c0: alpha or beta glcosidase (acting on maltooctaose) | 3 H2O + Maltooctaose-e0 -> 4 Maltose | extracellular space | 3.2.1.1 | NZ_CP035385_1_2926613_2928076 or NZ_CP035385_1_3807410_3809005 or NZ_CP035385_1_504713_503178 | -
rxn90036_c0: alpha or beta glcosidase (acting on maltohexose) | 2 H2O + Maltohexaose-e0 -> 3 Maltose | extracellular space | 3.2.1.1 | NZ_CP035385_1_2926613_2928076 or NZ_CP035385_1_3807410_3809005 or NZ_CP035385_1_504713_503178 | -
rxn90037_c0: alpha or beta glcosidase (acting on maltoundecaose) | 5 H2O + Maltoundecaose-e0 -> D-Glucose + 5 Maltose | extracellular space | 3.2.1.1 | NZ_CP035385_1_2926613_2928076 or NZ_CP035385_1_3807410_3809005 or NZ_CP035385_1_504713_503178 | -

Genes: NZ_CP035385_1_987875_989683, NZ_CP035385_1_2401701_2400298, NZ_CP035385_1_2926613_2928076, NZ_CP035385_1_3807410_3809005, NZ_CP035385_1_504713_503178